One subsystem of iCre1355_auto (FarukEfe/McMasterU-iGEM-2025-Modelling), a genome-scale metabolic model of Chlamydomonas reinhardtii: 15 reactions and 12 genes.

reaction | equation | compartment | EC | gene rule | PMID
2-Dehydropantoate transport, nucleus | 2-Dehydropantoate [cytosol] <-> 2-Dehydropantoate [nucleus] | several | - | - | -
S-Adenosylhomocysteine transport, nucleus | S-Adenosyl-L-homocysteine [cytosol] <-> S-Adenosyl-L-homocysteine [nucleus] | several | - | - | -
S-Adenosyl-L-methionine transport, nucleus | S-Adenosyl-L-methionine [cytosol] <-> S-Adenosyl-L-methionine [nucleus] | several | - | - | -
AMP transport, nucleus | AMP [cytosol] <-> AMP [nucleus] | several | - | - | -
adenosine 5'-phosphosulfate transport, nucleus | Adenosine 5'-phosphosulfate [cytosol] <-> Adenosine 5'-phosphosulfate [nucleus] | several | - | - | -
GMP transport, nucleus | GMP [cytosol] <-> GMP [nucleus] + H+ [nucleus] | several | - | - | -
hydrogen peroxide transport via diffusion, nucleus | Hydrogen peroxide [cytosol] <-> Hydrogen peroxide [nucleus] | several | - | - | -
water transport via diffusion, nucleus | H2O [cytosol] <-> H2O [nucleus] | several | - | - | -
Ammonium transporter, nucleus | Ammonium [cytosol] <-> Ammonium [nucleus] | several | - | Cre13.g569850.t1.2 or Cre02.g111050.t1.1 or Cre03.g159254.t1.2 or Cre03.g159254.t2.1 or Cre07.g355650.t1.1 or Cre09.g400750.t1.2 or Cre14.g629920.t1.1 or Cre06.g293051.t1.1 or Cre12.g531000.t1.2 or Cre12.g531000.t2.1 | -
O2 transport (diffusion), nucleus | O2 [cytosol] <-> O2 [nucleus] | several | - | - | -
phosphate transport, nuclear | Phosphate [cytosol] <-> Phosphate [nucleus] | several | - | Cre03.g172300.t1.2 | -
sulfate transport, nucleus | Sulfate [cytosol] <-> Sulfate [nucleus] | several | - | - | -
udp intracellular transport, nucleus | UDP [cytosol] <-> UDP [nucleus] | several | - | - | -
NAD transport, nucleus | NAD+ [nucleus] -> NAD+ [cytosol] | several | - | - | -
UDP-glucose ABC transporter, nuclear | UDP-glucose [cytosol] + ATP [cytosol] + H2O [cytosol] -> UDP-glucose [nucleus] + ADP [cytosol] + Phosphate [cytosol] + H+ [cytosol] | several | - | Cre16.g673000.t1.2 | -

Subsystem: Transport, nucleus